AGORA2 Escherichia coli EC4100B: Sulfur metabolism
Organism: Escherichia coli EC4100B
13 reactions and 21 genes.

- S-Alkyl-L-cysteine S-oxide <=> 2-aminoacrylic acid + Alkyl sulfenate in the cytosol. S-Alkyl-L-cysteine S-oxide alkyl-sulfenate-lyase, encoded by ECOL_RS20350 or WP_000763933.1.
- Menaquinol 8 + Phosphoadenosine phosphosulfate => 2 H+ + Menaquinone 8 + adenosine 3,5-bismonophosphate(4-) + Sulfite in the cytosol. Adenosine phosphosulfate reductase (Menaquinol) (EC 1.8.4.8), encoded by 945434.3.79_12.peg.
- 5 H+ + 3 NADPH + Sulfite => 3 H2O + Hydrogen sulfide + 3 NADP+ in the cytosol. sulfite reductase (NADPH2) (EC 1.8.1.2), encoded by 945434.3.80_14.peg or 945434.3.81_15.peg.
- 2 Reduced glutathione + thiosulfate(2-) <=> Oxidized glutathione + Hydrogen sulfide + Sulfite in the cytosol. Thiosulfate thiol sulfurtransferase, encoded by WP_000144575.1. MetaNetX MNXR84885.
- hydrogen cyanide + thiosulfate(2-) <=> H+ + Sulfite + thiocyanate in the cytosol. Thiosulfate Sulfurtransferase (EC 2.8.1.1), encoded by ECOL_RS08595. MetaNetX MNXR68599.
- 2 Aryl thiol + Hydroperoxide <=> H2O + alcohol + Oxidized thiol-containing reductant (R-S-S-R) in the cytosol. thiol-containing-reductant:hydroperoxide oxidoreductase, encoded by WP_001068682.1.
- H2O + S-Methyl-3-phospho-1-thio-D-glycerate <=> H+ + S-Methyl-1-thio-D-glycerate + phosphate in the cytosol. S-Methyl-3-phospho-1-thio-D-glycerate phosphohydrolase, encoded by WP_001031729.1 or ECOL_RS08785.
- phosphate + Sulfoacetaldehyde => Acetyl phosphate + H+ + Sulfite in the cytosol. Sulfoacetaldehyde acetyltransferase (EC 2.3.3.15), encoded by ECOL_RS16115 or WP_001285908.1.
- ATP + GTP + H2O + sulfate => 5-adenylyl sulfate(2-) + GDP + phosphate + Diphosphate in the cytosol. Sulfate adenyltransferase (EC 2.7.7.4), encoded by (WP_000372108.1 or ECOL_RS22455) and ECOL_RS22460. MetaNetX MNXR69878.
- 2-Oxoglutarate + O2 + Taurine => Aminoacetaldehyde + CO2 + H+ + Sulfite + Succinate in the cytosol. Taurine dioxygenase (EC 1.14.11.17), encoded by ECOL_RS19030. MetaNetX MNXR69939.
- Reduced FMN + O2 + Taurine => Aminoacetaldehyde + FMN + H2O + H+ + Sulfite in the cytosol. FMN-dependent monooxygenase taurine, encoded by WP_000055996.1 or ECOL_RS21055. MetaNetX MNXR82821.
- H2O + Phosphoadenosine phosphosulfate + Reduced thioredoxin => AMP + 2 H+ + phosphate + Sulfite + Oxidized thioredoxin in the cytosol. AMP,sulfite:thioredoxin-disulfide oxidoreductase(adenosine-5-phosphosulfate-forming) (EC 1.8.4.10), encoded by ECOL_RS22410 and unknown gene. MetaNetX MNXR81713.
- H+ + NADPH + Oxidized thioredoxin <=> NADP+ + Reduced thioredoxin in the cytosol. Thioredoxin reductase (EC 1.8.1.9), encoded by WP_000537418.1 or ECOL_RS21295. MetaNetX MNXR84310.